Pathway: D-Amino acid metabolism - Idiomarina sp. PL1-037
KEGG pathway idp00470
Organism: Idiomarina sp. PL1-037 (Prokaryotes > Bacteria > other Gammaproteobacteria > Idiomarina)
Derived from the reference map by orthology, which does not show that the pathway is active here.
Class: Metabolism > Metabolism of other amino acids

[Reactions]
* L-Arginine <=> D-Arginine (R00567, EC 5.1.1.10). Catalysed by amino-acid racemase: U0358_09165.
* L-Alanine <=> D-Alanine (R00401, EC 5.1.1.1). Catalysed by alanine racemase: alr (U0358_00515).
* D-Alanine => D-Alanyl-D-alanine. ATP + 2 D-Alanine <=> ADP + Orthophosphate + D-Alanyl-D-alanine (R01150, EC 6.3.2.4). Catalysed by D-alanine-D-alanine ligase: U0358_02305.
* L-Glutamine <=> D-Glutamine (R00579, EC 5.1.1.10). Catalysed by amino-acid racemase: U0358_09165.
* D-Glutamine => D-Glutamate. D-Glutamine + H2O <=> D-Glutamate + Ammonia (R01579, EC 3.5.1.2). Catalysed by glutaminase: glsA (U0358_01885).
* D-Glutamate => UDP-N-acetylmuramoyl-L-alanyl-D-glutamate. ATP + UDP-N-acetylmuramoyl-L-alanine + D-Glutamate <=> ADP + Orthophosphate + UDP-N-acetylmuramoyl-L-alanyl-D-glutamate (R02783, EC 6.3.2.9). Catalysed by UDP-N-acetylmuramoylalanine--D-glutamate ligase: murD (U0358_02285).
* L-Glutamate <=> D-Glutamate (R00260, EC 5.1.1.3). Catalysed by glutamate racemase: murI (U0358_03350).
* L-Serine <=> D-Serine (R00589, EC 5.1.1.10). Catalysed by amino-acid racemase: U0358_09165.
* L-Ornithine <=> D-Ornithine (R00672, EC 5.1.1.10). Catalysed by amino-acid racemase: U0358_09165.
* L-Cysteine <=> D-Cysteine (R00903, EC 5.1.1.10). Catalysed by amino-acid racemase: U0358_09165.
* LL-2,6-Diaminoheptanedioate <=> meso-2,6-Diaminoheptanedioate (R02735, EC 5.1.1.7). Catalysed by diaminopimelate epimerase: dapF (U0358_13130).
* meso-2,6-Diaminoheptanedioate => L-Lysine. meso-2,6-Diaminoheptanedioate <=> L-Lysine + CO2 (R00451, EC 4.1.1.20). Catalysed by diaminopimelate decarboxylase: lysA (U0358_13135).
* L-Lysine <=> D-Lysine (R00460, EC 5.1.1.10). Catalysed by amino-acid racemase: U0358_09165.
